# Metabolic pathways - Crenobacter cavernae (part 7 of 8)
KEGG pathway ccah01100
Organism: Crenobacter cavernae (Prokaryotes > Bacteria > Betaproteobacteria > Crenobacter)
Genes are placed on KEGG's reference pathway by orthology. The organism may not use every step.

[Further reactions]
Links Enzyme N6-(lipoyl)lysine + 4-Methyl-2-oxopentanoate and [Dihydrolipoyllysine-residue (2-methylpropanoyl)transferase] S-(3-methylbutanoyl)dihydrolipoyllysine. 4-Methyl-2-oxopentanoate + Enzyme N6-(lipoyl)lysine <=> [Dihydrolipoyllysine-residue (2-methylpropanoyl)transferase] S-(3-methylbutanoyl)dihydrolipoyllysine + CO2 (R01702, EC 1.2.4.4). Catalysed by 2-oxoisovalerate dehydrogenase E1 component subunit alpha: pdhA; 2-oxoisovalerate dehydrogenase E1 component subunit beta: DWG20_14300.
L-Alanine <=> Pyruvate. L-Alanine + NAD+ + H2O <=> Pyruvate + Ammonia + NADH + H+ (R00396, EC 1.4.1.1). Catalysed by alanine dehydrogenase: ald (DWG20_12970).
L-Alanine <=> D-Alanine (R00401, EC 5.1.1.1). Catalysed by alanine racemase: alr (DWG20_02430), alr (DWG20_15610).
4-Guanidinobutanoate <=> 4-Aminobutanoate. 4-Guanidinobutanoate + H2O <=> 4-Aminobutanoate + Urea (R01990, EC 3.5.3.7). Catalysed by guanidinobutyrase: speB (DWG20_01490).
L-Arginine <=> D-Arginine (R00567, EC 5.1.1.10). Catalysed by amino-acid racemase: DWG20_00505; amino-acid racemase: DWG20_03905.
Indole <=> L-Tryptophan. L-Tryptophan + H2O <=> Indole + Pyruvate + Ammonia (R00673, EC 4.1.99.1). Catalysed by tryptophanase: tnaA (DWG20_00875).
Indole <=> L-Tryptophan. L-Serine + Indole <=> L-Tryptophan + H2O (R00674, EC 4.2.1.20). Catalysed by tryptophan synthase alpha chain: DWG20_10610; tryptophan synthase beta chain: trpB.
Pyridoxal phosphate <=> Pyridoxamine phosphate. Pyridoxamine phosphate + H2O + Oxygen <=> Pyridoxal phosphate + Ammonia + Hydrogen peroxide (R00277, EC 1.4.3.5). Catalysed by pyridoxamine 5'-phosphate oxidase: pdxH.
O-Phospho-L-serine <=> L-Cysteine. O-Phospho-L-serine + Hydrogen sulfide <=> L-Cysteine + Orthophosphate (R07274, EC 2.5.1.47). Catalysed by cysteine synthase: cysK, DWG20_02960.
Thymine <=> Thymidine. Thymidine + Orthophosphate <=> Thymine + 2-Deoxy-D-ribose 1-phosphate (R01570, EC 2.4.2.2). Catalysed by purine/pyrimidine-nucleoside phosphorylase: DWG20_14390.
dTTP <=> dTMP. dTTP + H2O <=> dTMP + Diphosphate (R11323, EC 3.6.1.-). Catalysed by nucleoside triphosphate pyrophosphatase: DWG20_04215.
Thymidine <=> dTMP. dTMP + H2O <=> Thymidine + Orthophosphate (R01569, EC 3.1.3.5). Catalysed by 5'-nucleotidase: DWG20_05330; 5'/3'-nucleotidase: DWG20_08390.
7,8-Diaminononanoate <=> 8-Amino-7-(carboxyamino)nonanoate. 7,8-Diaminononanoate + CO2 <=> 8-Amino-7-(carboxyamino)nonanoate (R12933, EC 6.3.3.3). Catalysed by dethiobiotin synthetase: bioD.
3-Hydroxypimeloyl-CoA <=> 3-Oxopimeloyl-CoA. 3-Hydroxypimeloyl-CoA + NAD+ <=> 3-Oxopimeloyl-CoA + NADH + H+ (R05305, EC 1.1.1.35). Catalysed by 3-hydroxyacyl-CoA dehydrogenase: DWG20_11650.
3-Oxopimeloyl-CoA <=> Glutaryl-CoA. 3-Oxopimeloyl-CoA + CoA <=> Glutaryl-CoA + Acetyl-CoA (R05586, EC 2.3.1.16). Catalysed by acetyl-CoA acyltransferase: DWG20_11655.
Biotin <=> Biotinyl-5'-AMP. ATP + Biotin <=> Diphosphate + Biotinyl-5'-AMP (R01074, EC 6.3.4.15). Catalysed by BirA family transcriptional regulator, biotin operon repressor / biotin---[acetyl-CoA-carboxylase] ligase: DWG20_06325.
Biotinyl-5'-AMP <=> Holo-[carboxylase]. Biotinyl-5'-AMP + Apo-[carboxylase] <=> AMP + Holo-[carboxylase] (R05145, EC 6.3.4.15). Catalysed by BirA family transcriptional regulator, biotin operon repressor / biotin---[acetyl-CoA-carboxylase] ligase: DWG20_06325.
(S)-Allantoin <=> (R)(-)-Allantoin (R03925, EC 5.1.99.3). Catalysed by allantoin racemase: DWG20_13995, DWG20_15295.
(S)-Ureidoglycolate <=> Urea. (S)-Ureidoglycolate <=> Glyoxylate + Urea (R00776, EC 4.3.2.3). Catalysed by ureidoglycolate lyase: DWG20_00675.
HCO3- <=> CO2. HCO3- + H+ <=> CO2 + H2O (R10092, EC 4.2.1.1). Catalysed by carbonic anhydrase: DWG20_09670.
S-Adenosyl-L-homocysteine <=> S-Inosyl-L-homocysteine. S-Adenosyl-L-homocysteine + H2O <=> S-Inosyl-L-homocysteine + Ammonia (R00193, EC 3.5.4.28). Catalysed by 5-methylthioadenosine/S-adenosylhomocysteine deaminase: DWG20_01115.
7,8-Dihydrobiopterin <=> Biopterin. 7,8-Dihydrobiopterin + NADP+ <=> Biopterin + NADPH + H+ (R12644, EC 1.5.1.33). Catalysed by pteridine reductase: DWG20_03080.
Tetrahydrobiopterin <=> Biopterin. Tetrahydrobiopterin + 2 NADP+ <=> Biopterin + 2 NADPH + 2 H+ (R01812, EC 1.5.1.33). Catalysed by pteridine reductase: DWG20_03080.
Tetrahydrobiopterin <=> 4a-Hydroxytetrahydrobiopterin. L-Phenylalanine + Tetrahydrobiopterin + Oxygen <=> L-Tyrosine + 4a-Hydroxytetrahydrobiopterin (R07211, EC 1.14.16.1). Catalysed by phenylalanine-4-hydroxylase: DWG20_08185.
4a-Hydroxytetrahydrobiopterin <=> Dihydrobiopterin. 4a-Hydroxytetrahydrobiopterin <=> Dihydrobiopterin + H2O (R04734, EC 4.2.1.96). Catalysed by 4a-hydroxytetrahydrobiopterin dehydratase: DWG20_13410.
Tetrahydrobiopterin <=> 7,8-Dihydrobiopterin. Tetrahydrobiopterin + NADP+ <=> 7,8-Dihydrobiopterin + NADPH + H+ (R11765, EC 1.5.1.3, 1.5.1.33). Catalysed by dihydrofolate reductase: DWG20_01130; pteridine reductase: DWG20_03080.
O-Acetyl-L-serine <=> S-Sulfo-L-cysteine. O-Acetyl-L-serine + Thiosulfate <=> S-Sulfo-L-cysteine + Acetate (R03132, EC 2.5.1.144). Catalysed by S-sulfo-L-cysteine synthase (O-acetyl-L-serine-dependent): DWG20_09845, DWG20_14615.
Reduced FMN <=> FMN. Reduced FMN + NADP+ <=> FMN + NADPH + H+ (R05706, EC 1.5.1.39). Catalysed by FMN reductase [NAD(P)H]: DWG20_09145.
Reduced FMN <=> Dimethylbenzimidazole. Reduced FMN + Oxygen <=> Dimethylbenzimidazole + D-Erythrose 4-phosphate + H2O (R09083, EC 1.13.11.79). Catalysed by 5,6-dimethylbenzimidazole synthase: bluB (DWG20_14555).
Reduced FMN <=> Prenylated FMNH2. Dimethylallyl phosphate + Reduced FMN <=> Prenylated FMNH2 + Orthophosphate (R11225, EC 2.5.1.129). Catalysed by flavin prenyltransferase: DWG20_01675.
S-(Hydroxymethyl)glutathione <=> S-Formylglutathione. S-(Hydroxymethyl)glutathione + NAD+ <=> S-Formylglutathione + NADH + H+ (R06983, EC 1.1.1.284). Catalysed by S-(hydroxymethyl)glutathione dehydrogenase / alcohol dehydrogenase: DWG20_02795.
S-Formylglutathione <=> Formate. S-Formylglutathione + H2O <=> Formate + Glutathione (R00527, EC 3.1.2.12). Catalysed by S-formylglutathione hydrolase: fghA (DWG20_02790).
Molybdoenzyme molybdenum cofactor <=> Guanylyl molybdenum cofactor. Molybdoenzyme molybdenum cofactor + GTP <=> Guanylyl molybdenum cofactor + Diphosphate (R11581, EC 2.7.7.77). Catalysed by molybdenum cofactor guanylyltransferase: mobA (DWG20_05325).
Molybdoenzyme molybdenum cofactor <=> Cytidylyl molybdenum cofactor. Molybdoenzyme molybdenum cofactor + CTP <=> Cytidylyl molybdenum cofactor + Diphosphate (R11582, EC 2.7.7.76). Catalysed by molybdenum cofactor cytidylyltransferase: DWG20_11740.
5-Oxoproline <=> L-Glutamate. ATP + 5-Oxoproline + 2 H2O <=> ADP + Orthophosphate + L-Glutamate (R00251, EC 3.5.2.9). Catalysed by 5-oxoprolinase (ATP-hydrolysing) subunit A: DWG20_15210; 5-oxoprolinase (ATP-hydrolysing) subunit B: DWG20_15220; 5-oxoprolinase (ATP-hydrolysing) subunit C: DWG20_15215.
Propanoate <=> Propanoyl-CoA. ATP + Propanoate + CoA <=> AMP + Diphosphate + Propanoyl-CoA (R00925, EC 6.2.1.1). Catalysed by acetyl-CoA synthetase: acs.
myo-Inositol 4-phosphate <=> myo-Inositol. myo-Inositol 4-phosphate + H2O <=> myo-Inositol + Orthophosphate (R01186, EC 3.1.3.25). Catalysed by myo-inositol-1(or 4)-monophosphatase: DWG20_05885, DWG20_08650.
Agmatine <=> N-Carbamoylputrescine. Agmatine + H2O <=> N-Carbamoylputrescine + Ammonia (R01416, EC 3.5.3.12). Catalysed by agmatine deiminase: aguA (DWG20_14925).
N-Carbamoylputrescine <=> Putrescine. N-Carbamoylputrescine + H2O <=> Putrescine + CO2 + Ammonia (R01152, EC 3.5.1.53). Catalysed by N-carbamoylputrescine amidase: aguB (DWG20_14360).
4-Aminobutyraldehyde <=> 4-Aminobutanoate. 4-Aminobutyraldehyde + NADP+ + H2O <=> 4-Aminobutanoate + NADPH + H+ (R01986, EC 1.2.1.3). Catalysed by aldehyde dehydrogenase (NAD+): DWG20_01485.
4-Aminobutyraldehyde <=> 4-Aminobutanoate. 4-Aminobutyraldehyde + NAD+ + H2O <=> 4-Aminobutanoate + NADH + H+ (R02549, EC 1.2.1.19, 1.2.1.3). Catalysed by aldehyde dehydrogenase (NAD+): DWG20_01485; aminobutyraldehyde dehydrogenase: DWG20_09615.
Putrescine <=> 4-Aminobutyraldehyde. Putrescine + Pyruvate <=> 4-Aminobutyraldehyde + L-Alanine (R08714, EC 2.6.1.113). Catalysed by putrescine---pyruvate transaminase: DWG20_07220.
3,4-Dihydroxymandelaldehyde <=> 3,4-Dihydroxyphenylethyleneglycol. 3,4-Dihydroxyphenylethyleneglycol + NAD+ <=> 3,4-Dihydroxymandelaldehyde + NADH + H+ (R04880, EC 1.1.1.1). Catalysed by S-(hydroxymethyl)glutathione dehydrogenase / alcohol dehydrogenase: DWG20_02795.
L-Glutamate 5-semialdehyde <=> L-Glutamate. L-Glutamate 5-semialdehyde + NAD+ + H2O <=> L-Glutamate + NADH + H+ (R00245, EC 1.2.1.88). Catalysed by RHH-type transcriptional regulator, proline utilization regulon repressor / proline dehydrogenase / delta 1-pyrroline-5-carboxylate dehydrogenase: DWG20_14965.
sn-Glycerol 3-phosphate <=> Glycerone phosphate. sn-Glycerol 3-phosphate + NAD+ <=> Glycerone phosphate + NADH + H+ (R00842, EC 1.1.1.94). Catalysed by glycerol-3-phosphate dehydrogenase (NAD(P)+): DWG20_02220.
sn-Glycerol 3-phosphate <=> Glycerone phosphate. sn-Glycerol 3-phosphate + NADP+ <=> Glycerone phosphate + NADPH + H+ (R00844, EC 1.1.1.94). Catalysed by glycerol-3-phosphate dehydrogenase (NAD(P)+): DWG20_02220.
sn-Glycerol 3-phosphate <=> Glycerol. ATP + Glycerol <=> ADP + sn-Glycerol 3-phosphate (R00847, EC 2.7.1.30). Catalysed by glycerol kinase: glpK (DWG20_04955).
sn-Glycerol 3-phosphate <=> Glycerone phosphate. sn-Glycerol 3-phosphate + FAD <=> Glycerone phosphate + FADH2 (R00848, EC 1.1.5.3). Catalysed by glycerol-3-phosphate dehydrogenase: DWG20_03050.
sn-Glycerol 3-phosphate <=> 1-Acyl-sn-glycerol 3-phosphate. Acyl phosphate + sn-Glycerol 3-phosphate <=> 1-Acyl-sn-glycerol 3-phosphate + Orthophosphate (R12241, EC 2.3.1.275). Catalysed by acyl phosphate:glycerol-3-phosphate acyltransferase: plsY (DWG20_08350).
1-Organyl-2-lyso-sn-glycero-3-phosphocholine <=> 1-Radyl-2-acyl-sn-glycero-3-phosphocholine. 1-Radyl-2-acyl-sn-glycero-3-phosphocholine + H2O <=> 1-Organyl-2-lyso-sn-glycero-3-phosphocholine + Carboxylate (R07387, EC 3.1.1.4). Catalysed by phospholipase A1/A2: DWG20_01990.
1,2-Diacyl-sn-glycerol <=> Phosphatidate. ATP + 1,2-Diacyl-sn-glycerol <=> ADP + Phosphatidate (R02240, EC 2.7.1.107). Catalysed by diacylglycerol kinase (ATP): DWG20_03735.
CDP-diacylglycerol <=> Phosphatidylglycerophosphate. CDP-diacylglycerol + sn-Glycerol 3-phosphate <=> CMP + Phosphatidylglycerophosphate (R01801, EC 2.7.8.5). Catalysed by CDP-diacylglycerol---glycerol-3-phosphate 3-phosphatidyltransferase: pgsA (DWG20_15420).
Phosphatidylglycerophosphate <=> Phosphatidylglycerol. Phosphatidylglycerophosphate + H2O <=> Phosphatidylglycerol + Orthophosphate (R02029, EC 3.1.3.27). Catalysed by phosphatidylglycerophosphatase A: DWG20_13055.
Cardiolipin <=> Phosphatidylglycerol. 2 Phosphatidylglycerol <=> Cardiolipin + Glycerol (R07390, EC 2.7.8.-). Catalysed by cardiolipin synthase A/B: cls (DWG20_07300), DWG20_07835.
D-Glucose 6-phosphate <=> D-Glucose. ATP + D-Glucose <=> ADP + D-Glucose 6-phosphate (R00299, EC 2.7.1.2). Catalysed by glucokinase: DWG20_12260.
D-Glucose 6-phosphate <=> D-Fructose 6-phosphate (R00771, EC 5.3.1.9). Catalysed by glucose-6-phosphate isomerase: DWG20_04750, DWG20_13395.
Glutathione <=> Cys-Gly. Glutathione + H2O <=> Cys-Gly + L-Glutamate (R00494, EC 3.4.19.13). Catalysed by gamma-glutamyltranspeptidase / glutathione hydrolase: ggt (DWG20_05910).
Cys-Gly <=> Glycine + L-Cysteine. Cys-Gly + H2O <=> L-Cysteine + Glycine (R00899, EC 3.4.11.1, 3.4.11.2). Catalysed by leucyl aminopeptidase: DWG20_11455; aminopeptidase N: DWG20_00800.
Glutathione <=> (5-L-Glutamyl)-L-amino acid. Glutathione + L-Amino acid <=> Cys-Gly + (5-L-Glutamyl)-L-amino acid (R01262, EC 2.3.2.2). Catalysed by gamma-glutamyltranspeptidase / glutathione hydrolase: ggt.
Glutathione <=> R-S-Glutathione. RX + Glutathione <=> Halide + R-S-Glutathione (R03522, EC 2.5.1.18). Catalysed by glutathione S-transferase: DWG20_00940, DWG20_04625, DWG20_04960, DWG20_05775, DWG20_08780, DWG20_08950, DWG20_12195.
R-S-Glutathione <=> R-S-Cysteinylglycine. R-S-Glutathione + H2O <=> R-S-Cysteinylglycine + L-Glutamate (R03916, EC 2.3.2.2). Catalysed by gamma-glutamyltranspeptidase / glutathione hydrolase: ggt.
R-S-Cysteinylglycine <=> S-Substituted L-cysteine. R-S-Cysteinylglycine + H2O <=> S-Substituted L-cysteine + Glycine (R04951, EC 3.4.11.1, 3.4.11.2). Catalysed by leucyl aminopeptidase: DWG20_11455; aminopeptidase N: DWG20_00800.
Glutathione disulfide <=> Glutathione. Hydrogen peroxide + 2 Glutathione <=> Glutathione disulfide + 2 H2O (R00274, EC 1.11.1.9). Catalysed by glutathione peroxidase: DWG20_00360, DWG20_02385, DWG20_08700.
Glutathione disulfide <=> Glutathione. 2 Glutathione + ROOH <=> Glutathione disulfide + H2O + ROH (R12578, EC 1.11.1.27). Catalysed by glutathione-dependent peroxiredoxin: DWG20_13520.
Nitroalkane <=> Nitrite. Ethylnitronate + Oxygen + Reduced FMN <=> Acetaldehyde + Nitrite + FMN + H2O (R00025, EC 1.13.12.16). Catalysed by nitronate monooxygenase: DWG20_07620, DWG20_15145.
Peptide <=> L-Proline. Peptide + H2O <=> L-Proline + Peptide (R00135, EC 3.4.11.5). Catalysed by proline iminopeptidase: pip (DWG20_06415).
(R)-Malate <=> Pyruvate. (R)-Malate + NAD+ <=> Pyruvate + CO2 + NADH + H+ (R00215, EC 1.1.1.83). Catalysed by tartrate dehydrogenase/decarboxylase / D-malate dehydrogenase: DWG20_12015.
4-Hydroxy-2-oxoglutarate <=> Glyoxylate. 4-Hydroxy-2-oxoglutarate <=> Pyruvate + Glyoxylate (R00470, EC 4.1.3.42). Catalysed by 2-dehydro-3-deoxyphosphogluconate aldolase / (4S)-4-hydroxy-2-oxoglutarate aldolase: eda.
L-Asparagine <=> L-Aspartate. L-Asparagine + H2O <=> L-Aspartate + Ammonia (R00485, EC 3.5.1.1). Catalysed by L-asparaginase: DWG20_01465.
L-Asparagine <=> L-Aspartate. ATP + L-Aspartate + L-Glutamine + H2O <=> AMP + Diphosphate + L-Asparagine + L-Glutamate (R00578, EC 6.3.5.4). Catalysed by asparagine synthase (glutamine-hydrolysing): asnB (DWG20_07440).
ITP <=> IMP. ITP + H2O <=> IMP + Diphosphate (R00720, EC 3.6.1.66). Catalysed by XTP/dITP diphosphohydrolase: rdgB.
ITP <=> IDP. ATP + IDP <=> ADP + ITP (R00722, EC 2.7.4.6). Catalysed by nucleoside-diphosphate kinase: DWG20_09860.
Ethanol <=> Acetaldehyde. Ethanol + NAD+ <=> Acetaldehyde + NADH + H+ (R00754, EC 1.1.1.1). Catalysed by S-(hydroxymethyl)glutathione dehydrogenase / alcohol dehydrogenase: DWG20_02795.
ADP-ribose <=> D-Ribose 5-phosphate. ADP-ribose + H2O <=> AMP + D-Ribose 5-phosphate (R01054, EC 3.6.1.13, 3.6.1.-). Catalysed by ADP-ribose diphosphatase: DWG20_14130.
Acyl-[acyl-carrier protein] <=> trans-2,3-Dehydroacyl-[acyl-carrier protein]. Acyl-[acyl-carrier protein] + NADP+ <=> trans-2,3-Dehydroacyl-[acyl-carrier protein] + NADPH + H+ (R01404, EC 1.3.1.10). Catalysed by enoyl-[acyl-carrier protein] reductase I: DWG20_14435.
Cob(I)alamin <=> Cobamide coenzyme. ATP + Cob(I)alamin <=> Triphosphate + Cobamide coenzyme (R01492, EC 2.5.1.17). Catalysed by cob(I)alamin adenosyltransferase: DWG20_11470; cob(I)alamin adenosyltransferase: cobO.
Deoxycytidine <=> dCMP. dCMP + H2O <=> Deoxycytidine + Orthophosphate (R01664, EC 3.1.3.5). Catalysed by 5'-nucleotidase: DWG20_05330; 5'/3'-nucleotidase: DWG20_08390.
Pyridoxal <=> Pyridoxamine. Pyridoxamine + H2O + Oxygen <=> Pyridoxal + Ammonia + Hydrogen peroxide (R01710, EC 1.4.3.5). Catalysed by pyridoxamine 5'-phosphate oxidase: pdxH.
Pyridoxal <=> Pyridoxine. Pyridoxine + Oxygen <=> Pyridoxal + Hydrogen peroxide (R01711, EC 1.4.3.5). Catalysed by pyridoxamine 5'-phosphate oxidase: pdxH.
(R)-S-Lactoylglutathione <=> (R)-Lactate. (R)-S-Lactoylglutathione + H2O <=> Glutathione + (R)-Lactate (R01736, EC 3.1.2.6). Catalysed by hydroxyacylglutathione hydrolase: DWG20_04720, gloB (DWG20_15550).
O-Acetyl-L-homoserine <=> L-Homoserine. Acetyl-CoA + L-Homoserine <=> CoA + O-Acetyl-L-homoserine (R01776, EC 2.3.1.31). Catalysed by homoserine O-acetyltransferase/O-succinyltransferase: DWG20_07320.
O-Acetyl-L-homoserine <=> L-Homocysteine. O-Acetyl-L-homoserine + Thiosulfate + Thioredoxin + H+ <=> L-Homocysteine + Sulfite + Thioredoxin disulfide + Acetate (R02026). Catalysed by cystathionine gamma-synthase: DWG20_07830.
Imidazole-4-acetaldehyde <=> Imidazole-4-acetate. Imidazole-4-acetaldehyde + NAD+ + H2O <=> Imidazole-4-acetate + NADH + H+ (R04065, EC 1.2.1.3). Catalysed by aldehyde dehydrogenase (NAD+): DWG20_01485.
Arachidonate <=> Phosphatidylcholine. Phosphatidylcholine + H2O <=> 1-Acyl-sn-glycero-3-phosphocholine + Arachidonate (R01317, EC 3.1.1.4). Catalysed by phospholipase A1/A2: DWG20_01990.
Nicotinamide-beta-riboside <=> Nicotinamide D-ribonucleotide. Nicotinamide D-ribonucleotide + H2O <=> Nicotinamide-beta-riboside + Orthophosphate (R02323, EC 3.1.3.5). Catalysed by 5'-nucleotidase: DWG20_05330; 5'/3'-nucleotidase: DWG20_08390.
Nicotinamide D-ribonucleotide <=> NAD+. NAD+ + H2O <=> AMP + Nicotinamide D-ribonucleotide (R00103, EC 3.6.1.22). Catalysed by NAD+ diphosphatase: DWG20_11785.
Nicotinamide D-ribonucleotide <=> NAD+. ATP + Nicotinamide D-ribonucleotide <=> Diphosphate + NAD+ (R00137, EC 2.7.7.18). Catalysed by nicotinate-nucleotide adenylyltransferase: DWG20_06455.
Nicotinamide D-ribonucleotide <=> Nicotinate D-ribonucleotide. Nicotinamide D-ribonucleotide + H2O <=> Nicotinate D-ribonucleotide + Ammonia (R02322, EC 3.5.1.42). Catalysed by nicotinamide-nucleotide amidase: DWG20_13390.
Deoxyuridine <=> dUMP. dUMP + H2O <=> Deoxyuridine + Orthophosphate (R02102, EC 3.1.3.5). Catalysed by 5'-nucleotidase: DWG20_05330; 5'/3'-nucleotidase: DWG20_08390.
(R)-S-Lactoylglutathione <=> Methylglyoxal. (R)-S-Lactoylglutathione <=> Glutathione + Methylglyoxal (R02530, EC 4.4.1.5). Catalysed by lactoylglutathione lyase: gloA (DWG20_09060).
beta-D-Fructose 6-phosphate <=> alpha-D-Glucose 6-phosphate. alpha-D-Glucose 6-phosphate <=> beta-D-Fructose 6-phosphate (R02740, EC 5.3.1.9). Catalysed by glucose-6-phosphate isomerase: DWG20_04750, DWG20_13395.
3-Oxoacyl-[acyl-carrier protein] <=> (3R)-3-Hydroxyacyl-[acyl-carrier protein]. (3R)-3-Hydroxyacyl-[acyl-carrier protein] + NADP+ <=> 3-Oxoacyl-[acyl-carrier protein] + NADPH + H+ (R02767, EC 1.1.1.100). Catalysed by 3-oxoacyl-[acyl-carrier protein] reductase: DWG20_05495, DWG20_08890, DWG20_09720, DWG20_11170.
(3R)-3-Hydroxyacyl-[acyl-carrier protein] <=> trans-2,3-Dehydroacyl-[acyl-carrier protein]. (3R)-3-Hydroxyacyl-[acyl-carrier protein] <=> trans-2,3-Dehydroacyl-[acyl-carrier protein] + H2O (R10208, EC 4.2.1.59). Catalysed by 3-hydroxyacyl-[acyl-carrier-protein] dehydratase: fabZ.
UDP-N-acetylmuramoyl-L-alanine <=> UDP-N-acetylmuramoyl-L-alanyl-D-glutamate. ATP + UDP-N-acetylmuramoyl-L-alanine + D-Glutamate <=> ADP + Orthophosphate + UDP-N-acetylmuramoyl-L-alanyl-D-glutamate (R02783, EC 6.3.2.9). Catalysed by UDP-N-acetylmuramoylalanine--D-glutamate ligase: DWG20_04490.
UDP-N-acetylmuramoyl-L-alanyl-gamma-D-glutamyl-L-lysine <=> UDPMurNAc(oyl-L-Ala-D-gamma-Glu-L-Lys-D-Ala-D-Ala). ATP + UDP-N-acetylmuramoyl-L-alanyl-gamma-D-glutamyl-L-lysine + D-Alanyl-D-alanine <=> ADP + Orthophosphate + UDPMurNAc(oyl-L-Ala-D-gamma-Glu-L-Lys-D-Ala-D-Ala) (R04573, EC 6.3.2.10). Catalysed by UDP-N-acetylmuramoyl-tripeptide--D-alanyl-D-alanine ligase: DWG20_04500.
UDPMurNAc(oyl-L-Ala-D-gamma-Glu-L-Lys-D-Ala-D-Ala) <=> MurAc(oyl-L-Ala-D-gamma-Glu-L-Lys-D-Ala-D-Ala)-diphospho-undecaprenol. UDPMurNAc(oyl-L-Ala-D-gamma-Glu-L-Lys-D-Ala-D-Ala) + di-trans,poly-cis-Undecaprenyl phosphate <=> UMP + MurAc(oyl-L-Ala-D-gamma-Glu-L-Lys-D-Ala-D-Ala)-diphospho-undecaprenol (R05629, EC 2.7.8.13). Catalysed by phospho-N-acetylmuramoyl-pentapeptide-transferase: DWG20_04495.
MurAc(oyl-L-Ala-D-gamma-Glu-L-Lys-D-Ala-D-Ala)-diphospho-undecaprenol <=> Undecaprenyl-diphospho-N-acetylmuramoyl-(N-acetylglucosamine)-L-alanyl-gamma-D-glutamyl-L-lysyl-D-alanyl-D-alanine. MurAc(oyl-L-Ala-D-gamma-Glu-L-Lys-D-Ala-D-Ala)-diphospho-undecaprenol + UDP-N-acetyl-alpha-D-glucosamine <=> Undecaprenyl-diphospho-N-acetylmuramoyl-(N-acetylglucosamine)-L-alanyl-gamma-D-glutamyl-L-lysyl-D-alanyl-D-alanine + UDP (R05662, EC 2.4.1.227). Catalysed by UDP-N-acetylglucosamine--N-acetylmuramyl-(pentapeptide) pyrophosphoryl-undecaprenol N-acetylglucosamine transferase: murG.
XTP <=> Xanthosine 5'-phosphate. XTP + H2O <=> Xanthosine 5'-phosphate + Diphosphate (R02720, EC 3.6.1.66). Catalysed by XTP/dITP diphosphohydrolase: rdgB.
Pantetheine <=> Pantetheine 4'-phosphate. ATP + Pantetheine <=> ADP + Pantetheine 4'-phosphate (R02971, EC 2.7.1.33). Catalysed by type III pantothenate kinase: DWG20_06330.
UDP-N-acetylmuramoyl-L-alanine <=> UDP-N-acetylmuramate. ATP + UDP-N-acetylmuramate + L-Alanine <=> ADP + Orthophosphate + UDP-N-acetylmuramoyl-L-alanine (R03193, EC 6.3.2.8). Catalysed by UDP-N-acetylmuramate--alanine ligase: DWG20_04475.
O-Acetyl-L-homoserine <=> L-Cystathionine. O-Acetyl-L-homoserine + L-Cysteine <=> L-Cystathionine + Acetate (R03217, EC 2.5.1.48). Catalysed by cystathionine gamma-synthase: DWG20_07830.
4-Trimethylammoniobutanal <=> 4-Trimethylammoniobutanoate. 4-Trimethylammoniobutanal + NAD+ + H2O <=> 4-Trimethylammoniobutanoate + NADH + H+ (R03283, EC 1.2.1.3). Catalysed by aldehyde dehydrogenase (NAD+): DWG20_01485.
2-Carboxy-2,5-dihydro-5-oxofuran-2-acetate <=> 2-Oxo-2,3-dihydrofuran-5-acetate. 2-Carboxy-2,5-dihydro-5-oxofuran-2-acetate <=> 2-Oxo-2,3-dihydrofuran-5-acetate + CO2 (R03470, EC 4.1.1.44). Catalysed by 4-carboxymuconolactone decarboxylase: DWG20_07540.
3'-AMP <=> Adenosine. 3'-AMP + H2O <=> Adenosine + Orthophosphate (R01562, EC 3.1.3.6). Catalysed by 5'/3'-nucleotidase: DWG20_08390.
3'-UMP <=> Uridine. 3'-UMP + H2O <=> Uridine + Orthophosphate (R01877, EC 3.1.3.6). Catalysed by 5'/3'-nucleotidase: DWG20_08390.
Carbamate <=> Carbamoyl phosphate. ATP + Carbamate <=> ADP + Carbamoyl phosphate (R01395, EC 6.3.5.5). Catalysed by carbamoyl-phosphate synthase large subunit: DWG20_02480; carbamoyl-phosphate synthase small subunit: DWG20_02490.
Hydrogen selenide <=> Selenophosphoric acid. ATP + Hydrogen selenide + H2O <=> AMP + Selenophosphoric acid + Orthophosphate (R03595, EC 2.7.9.3). Catalysed by selenide, water dikinase: DWG20_10430.
Linoleate <=> Phosphatidylcholine. Phosphatidylcholine + H2O <=> 1-Acyl-sn-glycero-3-phosphocholine + Linoleate (R07064, EC 3.1.1.4). Catalysed by phospholipase A1/A2: DWG20_01990.
Glutaminyl-tRNA <=> L-Glutamine. ATP + L-Glutamine + tRNA(Gln) <=> AMP + Diphosphate + Glutaminyl-tRNA (R03652, EC 6.1.1.18). Catalysed by glutaminyl-tRNA synthetase: DWG20_10435.
Phylloquinone <=> Phylloquinol. Phylloquinone + NADH + H+ <=> Phylloquinol + NAD+ (R03816, EC 1.6.5.2). Catalysed by NAD(P)H dehydrogenase (quinone): DWG20_07385.
Glutaminyl-tRNA <=> L-Glutamyl-tRNA(Gln). Glutaminyl-tRNA + L-Glutamate + Orthophosphate + ADP <=> L-Glutamyl-tRNA(Gln) + L-Glutamine + ATP + H2O (R03905, EC 6.3.5.7). Catalysed by aspartyl-tRNA(Asn)/glutamyl-tRNA(Gln) amidotransferase subunit A: DWG20_04535, DWG20_11960; aspartyl-tRNA(Asn)/glutamyl-tRNA(Gln) amidotransferase subunit B: DWG20_04530; aspartyl-tRNA(Asn)/glutamyl-tRNA(Gln) amidotransferase subunit C: DWG20_04540.
3'-CMP <=> Cytidine. 3'-CMP + H2O <=> Cytidine + Orthophosphate (R02370, EC 3.1.3.6). Catalysed by 5'/3'-nucleotidase: DWG20_08390.
5-Hydroxyindoleacetaldehyde <=> 5-Hydroxyindoleacetate. 5-Hydroxyindoleacetaldehyde + NAD+ + H2O <=> 5-Hydroxyindoleacetate + H+ + NADH (R04903, EC 1.2.1.3). Catalysed by aldehyde dehydrogenase (NAD+): DWG20_01485.
L-Selenocysteine <=> L-Selenocystathionine. O-Phosphorylhomoserine + L-Selenocysteine <=> L-Selenocystathionine + Orthophosphate (R04944, EC 2.5.1.48). Catalysed by cystathionine gamma-synthase: DWG20_07830.
Selenohomocysteine <=> L-Selenomethionine. Selenohomocysteine + 5-Methyltetrahydropteroyltri-L-glutamate <=> L-Selenomethionine + Tetrahydropteroyltri-L-glutamate (R09365, EC 2.1.1.13, 2.1.1.14). Catalysed by 5-methyltetrahydrofolate--homocysteine methyltransferase: DWG20_05170; 5-methyltetrahydropteroyltriglutamate--homocysteine methyltransferase: DWG20_08800.
L-Selenomethionine <=> Selenomethionyl-tRNA(Met). ATP + L-Selenomethionine + tRNA(Met) <=> AMP + Diphosphate + Selenomethionyl-tRNA(Met) (R04773, EC 6.1.1.10). Catalysed by methionyl-tRNA synthetase: DWG20_15160.
L-Selenocysteine <=> L-Selenocystathionine. O-Succinyl-L-homoserine + L-Selenocysteine <=> L-Selenocystathionine + Succinate (R04946, EC 2.5.1.48). Catalysed by cystathionine gamma-synthase: DWG20_07830.
Guanosine 3'-phosphate <=> Guanosine. Guanosine 3'-phosphate + H2O <=> Guanosine + Orthophosphate (R02148, EC 3.1.3.6). Catalysed by 5'/3'-nucleotidase: DWG20_08390.
trans-3-Chloroacrylic acid <=> trans-3-Chloroallyl aldehyde. trans-3-Chloroallyl aldehyde + H2O <=> trans-3-Chloroacrylic acid + 2 H+ (R05237, EC 1.2.1.3). Catalysed by aldehyde dehydrogenase (NAD+): DWG20_01485.
trans-3-Chloroallyl aldehyde <=> trans-3-Chloro-2-propene-1-ol. trans-3-Chloro-2-propene-1-ol + NAD+ <=> trans-3-Chloroallyl aldehyde + NADH + H+ (R05233, EC 1.1.1.1). Catalysed by S-(hydroxymethyl)glutathione dehydrogenase / alcohol dehydrogenase: DWG20_02795.
cis-3-Chloroacrylic acid <=> cis-3-Chloroallyl aldehyde. cis-3-Chloroallyl aldehyde + H2O <=> cis-3-Chloroacrylic acid + 2 H+ (R05238, EC 1.2.1.3). Catalysed by aldehyde dehydrogenase (NAD+): DWG20_01485.
cis-3-Chloroallyl aldehyde <=> cis-3-Chloro-2-propene-1-ol. cis-3-Chloro-2-propene-1-ol + NAD+ <=> cis-3-Chloroallyl aldehyde + NADH + H+ (R05234, EC 1.1.1.1). Catalysed by S-(hydroxymethyl)glutathione dehydrogenase / alcohol dehydrogenase: DWG20_02795.
Chloroacetic acid <=> Chloroacetaldehyde. Chloroacetaldehyde + NAD+ + H2O <=> Chloroacetic acid + NADH + H+ (R05286, EC 1.2.1.3). Catalysed by aldehyde dehydrogenase (NAD+): DWG20_01485.
cis-2-Chloro-4-carboxymethylenebut-2-en-1,4-olide <=> 2-Chloromaleylacetate. cis-2-Chloro-4-carboxymethylenebut-2-en-1,4-olide + H2O <=> 2-Chloromaleylacetate (R05511, EC 3.1.1.45). Catalysed by carboxymethylenebutenolidase: DWG20_12155.
L-Allothreonine <=> Glycine. L-Allothreonine <=> Glycine + Acetaldehyde (R06171, EC 4.1.2.48). Catalysed by threonine aldolase: DWG20_04350.
(R,R)-Tartaric acid <=> 2-Hydroxy-3-oxosuccinate. (R,R)-Tartaric acid + NAD+ <=> 2-Hydroxy-3-oxosuccinate + NADH + H+ (R06180, EC 1.1.1.93). Catalysed by tartrate dehydrogenase/decarboxylase / D-malate dehydrogenase: DWG20_12015.
1-(1-Alkenyl)-sn-glycero-3-phosphoethanolamine <=> O-1-Alk-1-enyl-2-acyl-sn-glycero-3-phosphoethanolamine. O-1-Alk-1-enyl-2-acyl-sn-glycero-3-phosphoethanolamine + H2O <=> 1-(1-Alkenyl)-sn-glycero-3-phosphoethanolamine + Carboxylate (R07379, EC 3.1.1.4). Catalysed by phospholipase A1/A2: DWG20_01990.
4-Fluorocatechol <=> 3-Fluoro-cis,cis-muconate. 4-Fluorocatechol + Oxygen <=> 3-Fluoro-cis,cis-muconate (R08115, EC 1.13.11.1). Catalysed by catechol 1,2-dioxygenase: DWG20_05665.
4-Fluoromuconolactone <=> 2-Maleylacetate. 4-Fluoromuconolactone + H2O <=> 2-Maleylacetate + Hydrofluoric acid (R08121, EC 3.1.1.45). Catalysed by carboxymethylenebutenolidase: DWG20_12155.
(S)-2-Aminobutanoate <=> 2-Oxobutanoate. (S)-2-Aminobutanoate + 2-Oxoglutarate <=> 2-Oxobutanoate + L-Glutamate (R10991, EC 2.6.1.42). Catalysed by branched-chain amino acid aminotransferase: DWG20_11535.
(S)-2-Aminobutanoate <=> gamma-L-Glutamyl-L-2-aminobutyrate. ATP + L-Glutamate + (S)-2-Aminobutanoate <=> ADP + Orthophosphate + gamma-L-Glutamyl-L-2-aminobutyrate (R10993, EC 6.3.2.2). Catalysed by glutamate---cysteine ligase: gshA.
gamma-L-Glutamyl-L-2-aminobutyrate <=> Ophthalmate. ATP + gamma-L-Glutamyl-L-2-aminobutyrate + Glycine <=> ADP + Orthophosphate + Ophthalmate (R10994, EC 6.3.2.3). Catalysed by glutathione synthase: DWG20_03725.
H. pylori KDO2-lipid IVA <=> Stearoyl-KDO2-lipid IVA. Octadecanoyl-[acyl-carrier protein] + H. pylori KDO2-lipid IVA <=> Stearoyl-KDO2-lipid IVA + Acyl-carrier protein (R12193, EC 2.3.1.-). Catalysed by Kdo2-lipid IVA lauroyltransferase/acyltransferase: DWG20_08145, DWG20_08150.
Acyl-[acyl-carrier protein] <=> Acyl phosphate. Acyl-[acyl-carrier protein] + Orthophosphate <=> Acyl phosphate + Acyl-carrier protein (R12240, EC 2.3.1.274). Catalysed by phosphate acyltransferase: DWG20_09705.
Acyl-[acyl-carrier protein] + Malonyl-[acyl-carrier protein] <=> 3-Oxoacyl-[acyl-carrier protein] + CO2 + Acyl-carrier protein (R02768, EC 2.3.1.179, 2.3.1.41). Catalysed by 3-oxoacyl-[acyl-carrier-protein] synthase I: DWG20_05480; 3-oxoacyl-[acyl-carrier-protein] synthase II: fabF.

[Other genes on the map]
ccoN (DWG20_00810): cytochrome-c oxidase, cbb3-type subunit I [K00404; EC 7.1.1.9]
ccoO (DWG20_00815): cytochrome-c oxidase, cbb3-type subunit II [K00405]
ccoP (DWG20_00825): cytochrome-c oxidase, cbb3-type subunit III [K00406]
DWG20_00820: cbb3-type cytochrome c oxidase subunit 3 [K00407]
petA (DWG20_02725): ubiquinol-cytochrome c reductase iron-sulfur subunit [K00411; EC 7.1.1.8]
DWG20_02720: cytochrome bc complex cytochrome b subunit [K00412]
DWG20_02715: cytochrome c1 [K00413]
DWG20_11330: cytochrome bd-I oxidase subunit CydX [K00424; EC 7.1.1.7]
DWG20_00540: acyl-CoA desaturase [K00507; EC 1.14.19.1]
DWG20_07115: F0F1 ATP synthase subunit A [K02108]
DWG20_07125: F0F1 ATP synthase subunit B [K02109]
DWG20_07120: F0F1 ATP synthase subunit C [K02110]
DWG20_07135: F0F1 ATP synthase subunit alpha [K02111; EC 7.1.2.2, 7.2.2.1]
atpD (DWG20_07145): F0F1 ATP synthase subunit beta [K02112; EC 7.1.2.2, 7.2.2.1]
DWG20_07130: F0F1 ATP synthase subunit delta [K02113]
DWG20_07150: F0F1 ATP synthase subunit epsilon [K02114]
DWG20_07140: F0F1 ATP synthase subunit gamma [K02115]
DWG20_06715: cytochrome c oxidase assembly protein [K02258]
ctaD (DWG20_06710): cytochrome c oxidase subunit I [K02274; EC 7.1.1.9]
ctaD (DWG20_15080): cytochrome c oxidase subunit I [K02274; EC 7.1.1.9]
coxB (DWG20_06705): cytochrome c oxidase subunit II [K02275; EC 7.1.1.9]
DWG20_15085: cytochrome B [K02275; EC 7.1.1.9]
DWG20_06725: cytochrome c oxidase subunit 3 [K02276; EC 7.1.1.9]
DWG20_15070: bb3-type cytochrome oxidase subunit IV [K02276; EC 7.1.1.9]
DWG20_15075: cytochrome oxidase subunit III [K02276; EC 7.1.1.9]
waaC (DWG20_05620): lipopolysaccharide heptosyltransferase I [K02841; EC 2.4.99.23]
DWG20_06045: glycosyltransferase family 9 protein [K02843; EC 2.4.99.24]
waaF (DWG20_11525): lipopolysaccharide heptosyltransferase II [K02843; EC 2.4.99.24]
DWG20_07430: glycosyltransferase family 1 protein [K02844; EC 2.4.1.-]
rfaQ (DWG20_07425): putative lipopolysaccharide heptosyltransferase III [K02849; EC 2.4.99.25]
